A KEGG organism pathway
Organism: Coxiella endosymbiont of Amblyomma sculptum (Prokaryotes > Bacteria > other Gammaproteobacteria > Coxiella)
The steps and any description are KEGG's general ones. This genome's genes are matched to them by orthology.

## Reaction sequence 1
(1) Acetyl-CoA + Oxaloacetate <=> Citrate. Citrate + CoA <=> Acetyl-CoA + H2O + Oxaloacetate (R00351, EC 2.3.3.1). Catalysed by citrate synthase: gltA (EGQ50_00800).
(2) Citrate => Isocitrate. Citrate <=> cis-Aconitate + H2O (R01325, EC 4.2.1.3). Catalysed by aconitate hydratase A / 2-methylisocitrate dehydratase: acnA (EGQ50_00360). Then: Isocitrate <=> cis-Aconitate + H2O (R01900, EC 4.2.1.3). Catalysed by aconitate hydratase A / 2-methylisocitrate dehydratase: acnA. Alternatively: Citrate <=> Isocitrate (R01324, EC 4.2.1.3). Catalysed by aconitate hydratase A / 2-methylisocitrate dehydratase: acnA.
(3) Isocitrate => 2-Oxoglutarate. Isocitrate + NADP+ <=> Oxalosuccinate + NADPH + H+ (R01899, EC 1.1.1.42). Catalysed by isocitrate dehydrogenase: EGQ50_02645. Then: Oxalosuccinate <=> 2-Oxoglutarate + CO2 (R00268, EC 1.1.1.42). Catalysed by isocitrate dehydrogenase: EGQ50_02645. Alternatively: Isocitrate + NADP+ <=> 2-Oxoglutarate + CO2 + NADPH + H+ (R00267, EC 1.1.1.42). Catalysed by isocitrate dehydrogenase: EGQ50_02645.
(4) 2-Oxoglutarate + Enzyme N6-(lipoyl)lysine => [Dihydrolipoyllysine-residue succinyltransferase] S-succinyldihydrolipoyllysine. 2-Oxoglutarate + Thiamin diphosphate <=> 3-Carboxy-1-hydroxypropyl-ThPP + CO2 (R00621, EC 1.2.4.2). Catalysed by 2-oxoglutarate dehydrogenase E1 component: EGQ50_00825. Then: 3-Carboxy-1-hydroxypropyl-ThPP + Enzyme N6-(lipoyl)lysine <=> [Dihydrolipoyllysine-residue succinyltransferase] S-succinyldihydrolipoyllysine + Thiamin diphosphate (R03316, EC 1.2.4.2). Catalysed by 2-oxoglutarate dehydrogenase E1 component: EGQ50_00825. Alternatively: 2-Oxoglutarate + Enzyme N6-(lipoyl)lysine <=> [Dihydrolipoyllysine-residue succinyltransferase] S-succinyldihydrolipoyllysine + CO2 (R01700, EC 1.2.4.2). Catalysed by 2-oxoglutarate dehydrogenase E1 component: EGQ50_00825.
(5) [Dihydrolipoyllysine-residue succinyltransferase] S-succinyldihydrolipoyllysine => Succinyl-CoA + Enzyme N6-(dihydrolipoyl)lysine. Succinyl-CoA + Enzyme N6-(dihydrolipoyl)lysine <=> CoA + [Dihydrolipoyllysine-residue succinyltransferase] S-succinyldihydrolipoyllysine (R02570, EC 2.3.1.61). Catalysed by 2-oxoglutarate dehydrogenase E2 component (dihydrolipoamide succinyltransferase): odhB (EGQ50_00830).
(6) Enzyme N6-(dihydrolipoyl)lysine => Enzyme N6-(lipoyl)lysine. Enzyme N6-(dihydrolipoyl)lysine + NAD+ <=> Enzyme N6-(lipoyl)lysine + NADH + H+ (R07618, EC 1.8.1.4). Catalysed by dihydrolipoyl dehydrogenase: lpdA (EGQ50_01985).
(7) Succinyl-CoA <=> Succinate. ATP + Succinate + CoA <=> ADP + Orthophosphate + Succinyl-CoA (R00405, EC 6.2.1.5). Catalysed by succinyl-CoA synthetase alpha subunit: sucD (EGQ50_00840); succinyl-CoA synthetase beta subunit: EGQ50_00835.
(8) Succinate <=> Fumarate. Quinone + Succinate <=> Hydroquinone + Fumarate (R02164, EC 1.3.5.1). Catalysed by succinate dehydrogenase flavoprotein subunit: sdhA (EGQ50_00815); succinate dehydrogenase iron-sulfur subunit: EGQ50_00820; succinate dehydrogenase cytochrome b subunit: sdhC (EGQ50_00805); succinate dehydrogenase membrane anchor subunit: sdhD (EGQ50_00810).
(9) Fumarate <=> (S)-Malate. (S)-Malate <=> Fumarate + H2O (R01082, EC 4.2.1.2). Catalysed by fumarate hydratase, class II: fumC (EGQ50_02470).
(10) (S)-Malate <=> Oxaloacetate. (S)-Malate + NAD+ <=> Oxaloacetate + NADH + H+ (R00342, EC 1.1.1.37). Catalysed by malate dehydrogenase: EGQ50_02690.

## Reaction sequence 2
(1) Glycerone phosphate <=> D-Glyceraldehyde 3-phosphate. D-Glyceraldehyde 3-phosphate <=> Glycerone phosphate (R01015, EC 5.3.1.1). Catalysed by triosephosphate isomerase (TIM): EGQ50_00685.
(2) D-Glyceraldehyde 3-phosphate <=> 3-Phospho-D-glyceroyl phosphate. D-Glyceraldehyde 3-phosphate + Orthophosphate + NAD+ <=> 3-Phospho-D-glyceroyl phosphate + NADH + H+ (R01061, EC 1.2.1.12). Catalysed by glyceraldehyde 3-phosphate dehydrogenase (phosphorylating): gap (EGQ50_00210).
(3) 3-Phospho-D-glyceroyl phosphate <=> 3-Phospho-D-glycerate. ATP + 3-Phospho-D-glycerate <=> ADP + 3-Phospho-D-glyceroyl phosphate (R01512, EC 2.7.2.3). Catalysed by phosphoglycerate kinase: EGQ50_00205.
(4) 3-Phospho-D-glycerate <=> 2-Phospho-D-glycerate. 2-Phospho-D-glycerate <=> 3-Phospho-D-glycerate (R01518, EC 5.4.2.12). Catalysed by 2,3-bisphosphoglycerate-independent phosphoglycerate mutase: EGQ50_00555.
(5) 2-Phospho-D-glycerate <=> Phosphoenolpyruvate. 2-Phospho-D-glycerate <=> Phosphoenolpyruvate + H2O (R00658, EC 4.2.1.11). Catalysed by enolase 1/2/3: EGQ50_00455.
(6) Phosphoenolpyruvate => Pyruvate. ATP + Pyruvate <=> ADP + Phosphoenolpyruvate (R00200, EC 2.7.1.40). Catalysed by pyruvate kinase: pyk (EGQ50_00200).

## Reaction sequence 3
(1) Glycine + Lipoylprotein <=> [Protein]-S8-aminomethyldihydrolipoyllysine + CO2 (R03425, EC 1.4.4.2). Catalysed by glycine cleavage system P protein (glycine dehydrogenase) subunit 1: EGQ50_00385; glycine cleavage system P protein (glycine dehydrogenase) subunit 2: EGQ50_00390.
(2) [Protein]-S8-aminomethyldihydrolipoyllysine + Tetrahydrofolate <=> Dihydrolipoylprotein + 5,10-Methylenetetrahydrofolate + Ammonia (R04125, EC 2.1.2.10). Catalysed by glycine cleavage system T protein (aminomethyltransferase): gcvT (EGQ50_00375).
(3) Dihydrolipoylprotein => Lipoylprotein. Dihydrolipoylprotein + NAD+ <=> Lipoylprotein + NADH + H+ (R03815, EC 1.8.1.4). Catalysed by dihydrolipoyl dehydrogenase: lpdA.
(4) From the substrate of step 2: Glycine + Tetrahydrofolate => Ammonia + 5,10-Methylenetetrahydrofolate. Glycine + Tetrahydrofolate + NAD+ <=> 5,10-Methylenetetrahydrofolate + Ammonia + CO2 + NADH + H+ (R01221, EC 1.4.1.27). Catalysed by glycine cleavage system P protein (glycine dehydrogenase) subunit 1: EGQ50_00385; glycine cleavage system P protein (glycine dehydrogenase) subunit 2: EGQ50_00390; dihydrolipoyl dehydrogenase: lpdA; glycine cleavage system T protein (aminomethyltransferase): gcvT; glycine cleavage system H protein: gcvH (EGQ50_00380).

## Reaction sequence 4 (genes listed for only part of it)
(1) CO2 + D-Ribulose 1,5-bisphosphate => 3-Phospho-D-glycerate. Reaction R00024. No gene is listed for this step.
(2) 3-Phospho-D-glycerate <=> 3-Phospho-D-glyceroyl phosphate. Reaction R01512 (EGQ50_00205), as in step 3 of reaction sequence 2.
(3) 3-Phospho-D-glyceroyl phosphate <=> D-Glyceraldehyde 3-phosphate. Reaction R01061 (gap), as in step 2 of reaction sequence 2.
(4) D-Glyceraldehyde 3-phosphate <=> Glycerone phosphate. Reaction R01015 (EGQ50_00685), as in step 1 of reaction sequence 2.
(5) D-Glyceraldehyde 3-phosphate + Glycerone phosphate <=> D-Fructose 1,6-bisphosphate. D-Fructose 1,6-bisphosphate <=> Glycerone phosphate + D-Glyceraldehyde 3-phosphate (R01068, EC 4.1.2.13). Catalysed by fructose-bisphosphate aldolase, class II: EGQ50_00195.
(6) D-Fructose 1,6-bisphosphate => D-Fructose 6-phosphate. Reaction R00762. No gene is listed for this step.
(7) D-Fructose 6-phosphate + D-Glyceraldehyde 3-phosphate <=> D-Erythrose 4-phosphate + D-Xylulose 5-phosphate (R01067, EC 2.2.1.1). Catalysed by transketolase: tkt (EGQ50_00215).
(8) D-Erythrose 4-phosphate + Glycerone phosphate => Sedoheptulose 1,7-bisphosphate. Sedoheptulose 1,7-bisphosphate <=> Glycerone phosphate + D-Erythrose 4-phosphate (R01829, EC 4.1.2.13). Catalysed by fructose-bisphosphate aldolase, class II: EGQ50_00195.
(9) From the product of step 7: D-Erythrose 4-phosphate + D-Fructose 6-phosphate <=> Sedoheptulose 7-phosphate + D-Glyceraldehyde 3-phosphate. Reaction R08575. No gene is listed for this step.
(10) From the product of step 8: Sedoheptulose 1,7-bisphosphate => Sedoheptulose 7-phosphate. Reaction R01845. No gene is listed for this step.
(11) Sedoheptulose 7-phosphate + D-Glyceraldehyde 3-phosphate <=> D-Ribose 5-phosphate + D-Xylulose 5-phosphate (R01641, EC 2.2.1.1). Catalysed by transketolase: tkt.
(12) D-Ribose 5-phosphate <=> D-Ribulose 5-phosphate (R01056, EC 5.3.1.6). Catalysed by ribose 5-phosphate isomerase A: rpiA (EGQ50_00120).
(13) From the product of step 11: D-Xylulose 5-phosphate <=> D-Ribulose 5-phosphate. D-Ribulose 5-phosphate <=> D-Xylulose 5-phosphate (R01529, EC 5.1.3.1). Catalysed by ribulose-phosphate 3-epimerase: rpe (EGQ50_00170).
(14) D-Ribulose 5-phosphate => D-Ribulose 1,5-bisphosphate. Reaction R01523. No gene is listed for this step.

## Reaction sequence 5 (genes listed for only part of it)
(1) 3-Phospho-D-glycerate => 3-Phosphonooxypyruvate. Reaction R01513. No gene is listed for this step.
(2) 3-Phosphonooxypyruvate => O-Phospho-L-serine. O-Phospho-L-serine + 2-Oxoglutarate <=> 3-Phosphonooxypyruvate + L-Glutamate (R04173, EC 2.6.1.52). Catalysed by phosphoserine aminotransferase: serC (EGQ50_02835).
(3) O-Phospho-L-serine => L-Serine. O-Phospho-L-serine + H2O <=> L-Serine + Orthophosphate (R00582, EC 3.1.3.3). Catalysed by phosphoserine phosphatase: EGQ50_00340.

## Further reactions
Acetyl-CoA => Malonyl-CoA. ATP + Acetyl-CoA + HCO3- <=> ADP + Orthophosphate + Malonyl-CoA (R00742, EC 6.4.1.2). Catalysed by acetyl-CoA carboxylase, biotin carboxylase subunit: accC (EGQ50_00345); acetyl-CoA carboxylase carboxyl transferase subunit alpha: EGQ50_00580; acetyl-CoA carboxylase carboxyl transferase subunit beta: EGQ50_02310; acetyl-CoA carboxylase biotin carboxyl carrier protein: accB (EGQ50_00350).
D-Fructose 6-phosphate => D-Fructose 1,6-bisphosphate. ATP + D-Fructose 6-phosphate <=> ADP + D-Fructose 1,6-bisphosphate (R00756, EC 2.7.1.11). Catalysed by ATP-dependent phosphofructokinase / diphosphate-dependent phosphofructokinase: EGQ50_02050.
10-Formyltetrahydrofolate => 5,10-Methenyltetrahydrofolate. 5,10-Methenyltetrahydrofolate + H2O <=> 10-Formyltetrahydrofolate + H+ (R01655, EC 3.5.4.9). Catalysed by methylenetetrahydrofolate dehydrogenase (NADP+) / methenyltetrahydrofolate cyclohydrolase: folD (EGQ50_01790).
5,10-Methenyltetrahydrofolate => 5,10-Methylenetetrahydrofolate. 5,10-Methylenetetrahydrofolate + NADP+ <=> 5,10-Methenyltetrahydrofolate + NADPH (R01220, EC 1.5.1.5). Catalysed by methylenetetrahydrofolate dehydrogenase (NADP+) / methenyltetrahydrofolate cyclohydrolase: folD.
Oxaloacetate => Phosphoenolpyruvate. ATP + Oxaloacetate <=> ADP + Phosphoenolpyruvate + CO2 (R00341, EC 4.1.1.49). Catalysed by phosphoenolpyruvate carboxykinase (ATP): pckA (EGQ50_02970).
D-Ribose 5-phosphate <=> 5-Phospho-alpha-D-ribose 1-diphosphate. ATP + D-Ribose 5-phosphate <=> AMP + 5-Phospho-alpha-D-ribose 1-diphosphate (R01049, EC 2.7.6.1). Catalysed by ribose-phosphate pyrophosphokinase: EGQ50_00280.
(Z)-But-2-ene-1,2,3-tricarboxylate <=> (2S,3R)-3-Hydroxybutane-1,2,3-tricarboxylate. (2S,3R)-3-Hydroxybutane-1,2,3-tricarboxylate <=> (Z)-But-2-ene-1,2,3-tricarboxylate + H2O (R04425, EC 4.2.1.99). Catalysed by aconitate hydratase A / 2-methylisocitrate dehydratase: acnA.
Pyruvate => Acetyl-CoA. Pyruvate + CoA + NAD+ <=> Acetyl-CoA + CO2 + NADH + H+ (R00209, EC 1.2.1.104). Catalysed by pyruvate dehydrogenase E1 component: aceE (EGQ50_01975); dihydrolipoyl dehydrogenase: lpdA; pyruvate dehydrogenase E2 component (dihydrolipoyllysine-residue acetyltransferase): EGQ50_01980.
Crotonoyl-CoA => Butanoyl-CoA. Butanoyl-CoA + NAD+ <=> Crotonoyl-CoA + NADH + H+ (R01171, EC 1.3.1.44). Catalysed by enoyl-[acyl-carrier protein] reductase / trans-2-enoyl-CoA reductase (NAD+): EGQ50_01700.
2-Oxoglutarate => Succinyl-CoA. 2-Oxoglutarate + CoA + NAD+ <=> Succinyl-CoA + CO2 + NADH + H+ (R08549, EC 1.2.1.105). Catalysed by 2-oxoglutarate dehydrogenase E1 component: EGQ50_00825; dihydrolipoyl dehydrogenase: lpdA; 2-oxoglutarate dehydrogenase E2 component (dihydrolipoamide succinyltransferase): odhB.
L-Serine => Ammonia + Pyruvate. L-Serine <=> Pyruvate + Ammonia (R00220, EC 4.3.1.17). Catalysed by L-serine dehydratase: EGQ50_01450.

The pathway described above: Carbon metabolism - Coxiella endosymbiont of Amblyomma sculptum
KEGG pathway cend01200
Class: Pathway map

## Modules complete in this genome
Citrate cycle, first carbon oxidation, oxaloacetate => 2-oxoglutarate (M00010)
Citrate cycle, second carbon oxidation, 2-oxoglutarate => oxaloacetate (M00011)
Glycolysis, core module involving three-carbon compounds (M00002)
PRPP biosynthesis, ribose-5P => PRPP (M00005)
Citrate cycle (TCA cycle, Krebs cycle) (M00009)
Glycine cleavage system (M00621)
Pyruvate oxidation, pyruvate => acetyl-CoA (M00307)
